Carbon fixation in photosynthetic organisms in Lacticaseibacillus casei BL23
Subsystem of Lactobacillus casei BL23 (Tjmoutinho/Lactobacillus), a genome-scale metabolic model of Lacticaseibacillus casei BL23. It holds 3 reactions and 5 genes.
The model file names no subsystems; reactions are grouped by the subsystem or pathway that their identifiers have in BiGG, VMH, KEGG or MetaCyc, so a group may be only a fragment of its pathway.

reaction | equation | compartment | EC | gene rule | PMID
Sedoheptulose 1,7-bisphosphate D-glyceraldehyde-3-phosphate-lyase | Sedoheptulose 1,7-bisphosphate <-> Glycerone-phosphate + D-Erythrose4-phosphate | cytosol | 4.1.2.-, 4.1.2.13 | 543734_._4_._peg_._215 or 543734_._4_._peg_._479 | -
Sedoheptulose 1,7-bisphosphate 1-phosphohydrolase | H2O + Sedoheptulose 1,7-bisphosphate -> Phosphate + Sedoheptulose7-phosphate | cytosol | 3.1.3.11, 3.1.3.37 | 543734_._4_._peg_._1335 | -
D-fructose-6-phosphate D-erythrose-4-phosphate-lyase (adding phosphate; acetyl-phosphate-forming) | Phosphate + D-fructose-6-phosphate -> H2O + Acetylphosphate + D-Erythrose4-phosphate | cytosol | 4.1.2.22 | 543734_._4_._peg_._159 or 543734_._4_._peg_._2799 | -